Cell Envelope Biosynthesis in endosymbiont of unidentified scaly snail isolate Monju
Subsystem of EMBL GEMs endosymbiont of unidentified scaly snail isolate Monju, a genome-scale metabolic model of endosymbiont of unidentified scaly snail isolate Monju. It holds 103 reactions and 27 genes.
The model file names no subsystems; reactions are grouped by the subsystem or pathway that their identifiers have in BiGG, VMH, KEGG or MetaCyc, so a group may be only a fragment of its pathway.

1. 3-oxoacyl-[acyl-carrier-protein] reductase (n-C4:0), EC 1.1.1.100
   Acetoacetyl-ACP + H+ + NADPH ⇌ (3R)-3-Hydroxyacyl-[acyl-carrier protein] + NADP+  (cytosol)
   Genes: WP_043107205.1 or WP_043107820.1

2. 3-hydroxyacyl-[acyl-carrier-protein] dehydratase (n-C4:0), EC 4.2.1.58
   (3R)-3-Hydroxyacyl-[acyl-carrier protein] → But-2-enoyl-[acyl-carrier protein] + H2O  (cytosol)
   Genes: WP_043107412.1 or WP_043107450.1

3. Enoyl-[acyl-carrier-protein] reductase (NADH) (n-C4:0), EC 2.3.1.-
   But-2-enoyl-[acyl-carrier protein] + H+ + NADH → Butyryl-ACP (n-C4:0ACP) + NAD+  (cytosol)
   Genes: WP_043107978.1

4. 3-oxoacyl-[acyl-carrier-protein] synthase (n-C6:0), EC 2.3.1.86
   Butyryl-ACP (n-C4:0ACP) + H+ + Malonyl-[acyl-carrier protein] → 3-Oxohexanoyl-[acyl-carrier protein] + Acyl carrier protein + CO2  (cytosol)
   Genes: WP_043107817.1

5. 3-oxoacyl-[acyl-carrier-protein] reductase (n-C6:0), EC 2.3.1.86
   3-Oxohexanoyl-[acyl-carrier protein] + H+ + NADPH ⇌ (R)-3-Hydroxyhexanoyl-[acyl-carrier protein] + NADP+  (cytosol)
   Genes: WP_043107205.1 or WP_043107820.1

6. 3-hydroxyacyl-[acyl-carrier-protein] dehydratase (n-C6:0), EC 4.2.1.59
   (R)-3-Hydroxyhexanoyl-[acyl-carrier protein] → H2O + Trans-Hex-2-enoyl-[acyl-carrier protein]  (cytosol)
   Genes: WP_043107412.1 or WP_043107450.1

7. Enoyl-[acyl-carrier-protein] reductase (NADH) (n-C6:0), EC 2.3.1.-
   H+ + NADH + Trans-Hex-2-enoyl-[acyl-carrier protein] → Hexanoyl-ACP (n-C6:0ACP) + NAD+  (cytosol)
   Genes: WP_043107978.1

8. 3-oxoacyl-[acyl-carrier-protein] synthase (n-C8:0), EC 2.3.1.86
   H+ + Hexanoyl-ACP (n-C6:0ACP) + Malonyl-[acyl-carrier protein] → 3-Oxooctanoyl-[acyl-carrier protein] + Acyl carrier protein + CO2  (cytosol)
   Genes: WP_043107817.1

9. 3-oxoacyl-[acyl-carrier-protein] reductase (n-C8:0), EC 2.3.1.86
   3-Oxooctanoyl-[acyl-carrier protein] + H+ + NADPH ⇌ (R)-3-Hydroxyoctanoyl-[acyl-carrier protein] + NADP+  (cytosol)
   Genes: WP_043107205.1 or WP_043107820.1

10. 3-hydroxyacyl-[acyl-carrier-protein] dehydratase (n-C8:0), EC 4.2.1.59
   (R)-3-Hydroxyoctanoyl-[acyl-carrier protein] → H2O + Trans-Oct-2-enoyl-[acyl-carrier protein]  (cytosol)
   Genes: WP_043107412.1 or WP_043107450.1

11. Enoyl-[acyl-carrier-protein] reductase (NADH) (n-C8:0), EC 2.3.1.-
   H+ + NADH + Trans-Oct-2-enoyl-[acyl-carrier protein] → NAD+ + Octanoyl-ACP (n-C8:0ACP)  (cytosol)
   Genes: WP_043107978.1

12. 3-oxoacyl-[acyl-carrier-protein] synthase (n-C10:0), EC 2.3.1.86
   H+ + Malonyl-[acyl-carrier protein] + Octanoyl-ACP (n-C8:0ACP) → 3-Oxodecanoyl-[acyl-carrier protein] + Acyl carrier protein + CO2  (cytosol)
   Genes: WP_043107817.1

13. 3-oxoacyl-[acyl-carrier-protein] reductase (n-C10:0), EC 2.3.1.86
   3-Oxodecanoyl-[acyl-carrier protein] + H+ + NADPH ⇌ (R)-3-Hydroxydecanoyl-[acyl-carrier protein] + NADP+  (cytosol)
   Genes: WP_043107205.1 or WP_043107820.1

14. 3-hydroxyacyl-[acyl-carrier-protein] dehydratase (n-C10:0), EC 4.2.1.59
   (R)-3-Hydroxydecanoyl-[acyl-carrier protein] → H2O + Trans-Dec-2-enoyl-[acyl-carrier protein]  (cytosol)
   Genes: WP_043107412.1 or WP_043107450.1

15. Enoyl-[acyl-carrier-protein] reductase (NADH) (n-C10:0), EC 2.3.1.-
   H+ + NADH + Trans-Dec-2-enoyl-[acyl-carrier protein] → Decanoyl-ACP (n-C10:0ACP) + NAD+  (cytosol)
   Genes: WP_043107978.1

16. 3-oxoacyl-[acyl-carrier-protein] synthase (n-C12:0), EC 2.3.1.86
   Decanoyl-ACP (n-C10:0ACP) + H+ + Malonyl-[acyl-carrier protein] → 3-Oxododecanoyl-[acyl-carrier protein] + Acyl carrier protein + CO2  (cytosol)
   Genes: WP_043107817.1

17. 3-oxoacyl-[acyl-carrier-protein] reductase (n-C12:0), EC 2.3.1.86
   3-Oxododecanoyl-[acyl-carrier protein] + H+ + NADPH ⇌ (R)-3-Hydroxydodecanoyl-[acyl-carrier protein] + NADP+  (cytosol)
   Genes: WP_043107205.1 or WP_043107820.1

18. 3-hydroxyacyl-[acyl-carrier-protein] dehydratase (n-C12:0), EC 4.2.1.59
   (R)-3-Hydroxydodecanoyl-[acyl-carrier protein] → H2O + Trans-Dodec-2-enoyl-[acyl-carrier protein]  (cytosol)
   Genes: WP_043107412.1 or WP_043107450.1

19. Enoyl-[acyl-carrier-protein] reductase (NADH) (n-C12:0), EC 2.3.1.-
   H+ + NADH + Trans-Dodec-2-enoyl-[acyl-carrier protein] → Dodecanoyl-ACP (n-C12:0ACP) + NAD+  (cytosol)
   Genes: WP_043107978.1

20. 3-oxoacyl-[acyl-carrier-protein] synthase (n-C14:0), EC 2.3.1.86
   Dodecanoyl-ACP (n-C12:0ACP) + H+ + Malonyl-[acyl-carrier protein] → 3-Oxotetradecanoyl-[acyl-carrier protein] + Acyl carrier protein + CO2  (cytosol)
   Genes: WP_043107817.1

21. 3-oxoacyl-[acyl-carrier-protein] reductase (n-C14:0), EC 2.3.1.86
   3-Oxotetradecanoyl-[acyl-carrier protein] + H+ + NADPH ⇌ (R)-3-Hydroxytetradecanoyl-[acyl-carrier protein] + NADP+  (cytosol)
   Genes: WP_043107205.1 or WP_043107820.1

22. 3-hydroxyacyl-[acyl-carrier-protein] dehydratase (n-C14:0), EC 4.2.1.59
   (R)-3-Hydroxytetradecanoyl-[acyl-carrier protein] → H2O + Trans-Tetradec-2-enoyl-[acyl-carrier protein]  (cytosol)
   Genes: WP_043107412.1 or WP_043107450.1

23. Enoyl-[acyl-carrier-protein] reductase (NADH) (n-C14:0), EC 2.3.1.-
   H+ + NADH + Trans-Tetradec-2-enoyl-[acyl-carrier protein] → Myristoyl-ACP (n-C14:0ACP) + NAD+  (cytosol)
   Genes: WP_043107978.1

24. 3-oxoacyl-[acyl-carrier-protein] synthase (n-C16:0), EC 2.3.1.86
   H+ + Malonyl-[acyl-carrier protein] + Myristoyl-ACP (n-C14:0ACP) → 3-Oxohexadecanoyl-[acyl-carrier protein] + Acyl carrier protein + CO2  (cytosol)
   Genes: WP_043107817.1

25. 3-oxoacyl-[acyl-carrier-protein] reductase (n-C16:0), EC 2.3.1.86
   3-Oxohexadecanoyl-[acyl-carrier protein] + H+ + NADPH ⇌ R-3-hydroxypalmitoyl-[acyl-carrier protein] + NADP+  (cytosol)
   Genes: WP_043107205.1 or WP_043107820.1

26. 3-hydroxyacyl-[acyl-carrier-protein] dehydratase (n-C16:0), EC 4.2.1.59
   R-3-hydroxypalmitoyl-[acyl-carrier protein] → H2O + Trans-Hexadec-2-enoyl-[acyl-carrier protein]  (cytosol)
   Genes: WP_043107412.1 or WP_043107450.1

27. Enoyl-[acyl-carrier-protein] reductase (NADH) (n-C16:0), EC 1.3.1.9
   H+ + NADH + Trans-Hexadec-2-enoyl-[acyl-carrier protein] → NAD+ + Palmitoyl-ACP (n-C16:0ACP)  (cytosol)
   Genes: WP_043107978.1

28. 3-oxoacyl-[acyl-carrier-protein] synthase (n-C18:0), EC 2.3.1.41
   H+ + Malonyl-[acyl-carrier protein] + Palmitoyl-ACP (n-C16:0ACP) → 3-Oxooctadecanoyl-[acyl-carrier protein] + Acyl carrier protein + CO2  (cytosol)
   Genes: WP_043107817.1

29. 3-oxoacyl-[acyl-carrier-protein] reductase (n-C18:0), EC 1.1.1.100
   3-Oxooctadecanoyl-[acyl-carrier protein] + H+ + NADPH ⇌ (R)-3-Hydroxyoctadecanoyl-[acyl-carrier protein] + NADP+  (cytosol)
   Genes: WP_043107205.1 or WP_043107820.1

30. 3-hydroxyacyl-[acyl-carrier-protein] dehydratase (n-C18:0), EC 4.2.1.61
   (R)-3-Hydroxyoctadecanoyl-[acyl-carrier protein] → H2O + Trans-octadec-2-enoyl-[acyl-carrier protein]  (cytosol)
   Genes: WP_043107412.1 or WP_043107450.1

31. Enoyl-[acyl-carrier-protein] reductase (NADH) (n-C18:0), EC 1.3.1.9
   H+ + NADH + Trans-octadec-2-enoyl-[acyl-carrier protein] → NAD+ + Octadecanoyl-ACP (n-C18:0ACP)  (cytosol)
   Genes: WP_043107978.1

32. Enoyl-[acyl-carrier-protein] reductase (NADPH) (n-C18:0), EC 1.3.1.10
   H+ + NADPH + Trans-octadec-2-enoyl-[acyl-carrier protein] → NADP+ + Octadecanoyl-ACP (n-C18:0ACP)  (cytosol)
   Genes: WP_043107978.1

33. Acyl-[acyl-carrier-protein] synthetase (n-C14:0), EC 6.2.1.20
   Acyl carrier protein + ATP + Tetradecanoate (n-C14:0) → AMP + Myristoyl-ACP (n-C14:0ACP) + Diphosphate  (cytosol)
   Genes: WP_043108584.1

34. Acyl-[acyl-carrier-protein] synthetase  (n-C14:1), EC 6.2.1.20
   Acyl carrier protein + ATP + Tetradecenoate (n-C14:1) → AMP + Diphosphate + Cis-tetradec-7-enoyl-[acyl-carrier protein] (n-C14:1)  (cytosol)
   Genes: WP_043108584.1

35. 3-oxoacyl-[acyl-carrier-protein] synthase (n-C16:1), EC 2.3.1.41
   H+ + Malonyl-[acyl-carrier protein] + Cis-tetradec-7-enoyl-[acyl-carrier protein] (n-C14:1) → 3-oxo-cis-palm-9-eoyl-[acyl-carrier protein] + Acyl carrier protein + CO2  (cytosol)

36. 3-oxoacyl-[acyl-carrier-protein] reductase (n-C16:1), EC 1.1.1.100
   3-oxo-cis-palm-9-eoyl-[acyl-carrier protein] + H+ + NADPH → (R)-3-hydroxy-cis-palm-9-eoyl-[acyl-carrier protein] + NADP+  (cytosol)
   Genes: WP_043107205.1 or WP_043107820.1

37. 3-hydroxyacyl-[acyl-carrier-protein] dehydratase (n-C16:1), EC 4.2.1.61
   (R)-3-hydroxy-cis-palm-9-eoyl-[acyl-carrier protein] → H2O + Trans-3-cis-9-palmitoleoyl-[acyl-carrier protein]  (cytosol)
   Genes: WP_043107412.1 or WP_043107450.1

38. Enoyl-[acyl-carrier-protein] reductase (NADH) (n-C16:1), EC 1.3.1.9
   H+ + NADH + Trans-3-cis-9-palmitoleoyl-[acyl-carrier protein] → Cis-hexadec-9-enoyl-[acyl-carrier protein] (n-C16:1) + NAD+  (cytosol)
   Genes: WP_043107978.1

39. 3-oxoacyl-[acyl-carrier-protein] synthase (n-C18:1), EC 2.3.1.179
   H+ + Cis-hexadec-9-enoyl-[acyl-carrier protein] (n-C16:1) + Malonyl-[acyl-carrier protein] → 3-oxo-cis-vacc-11-enoyl-[acyl-carrier protein] + Acyl carrier protein + CO2  (cytosol)
   Genes: WP_043107817.1

40. 3-oxoacyl-[acyl-carrier-protein] reductase (n-C18:1), EC 1.1.1.100
   3-oxo-cis-vacc-11-enoyl-[acyl-carrier protein] + H+ + NADPH → (R)-3-hydroxy-cis-vacc-11-enoyl-[acyl-carrier protein] + NADP+  (cytosol)
   Genes: WP_043107205.1 or WP_043107820.1

41. 3-hydroxyacyl-[acyl-carrier-protein] dehydratase (n-C18:1), EC 4.2.1.61
   (R)-3-hydroxy-cis-vacc-11-enoyl-[acyl-carrier protein] → H2O + Trans-3-cis-11-vacceoyl-[acyl-carrier protein]  (cytosol)
   Genes: WP_043107412.1 or WP_043107450.1

42. Enoyl-[acyl-carrier-protein] reductase (NADH) (n-C18:1), EC 1.3.1.9
   H+ + NADH + Trans-3-cis-11-vacceoyl-[acyl-carrier protein] → NAD+ + Cis-octadec-11-enoyl-[acyl-carrier protein] (n-C18:1)  (cytosol)
   Genes: WP_043107978.1

43. Enoyl-[acyl-carrier-protein] reductase (NADPH) (n-C18:1), EC 1.3.1.10
   H+ + NADPH + Trans-3-cis-11-vacceoyl-[acyl-carrier protein] → NADP+ + Cis-octadec-11-enoyl-[acyl-carrier protein] (n-C18:1)  (cytosol)
   Genes: WP_043107978.1

44. Acyl-[acyl-carrier-protein] synthetase  (n-C16:0), EC 6.2.1.20
   Acyl carrier protein + ATP + Hexadecanoate (n-C16:0) → AMP + Palmitoyl-ACP (n-C16:0ACP) + Diphosphate  (cytosol)
   Genes: WP_043108584.1

45. Acyl-[acyl-carrier-protein] synthetase  (n-C16:1)
   Acyl carrier protein + ATP + Hexadecenoate (n-C16:1) → AMP + Cis-hexadec-9-enoyl-[acyl-carrier protein] (n-C16:1) + Diphosphate  (cytosol)
   Genes: WP_043108584.1

46. Acyl-[acyl-carrier-protein] synthetase  (n-C18:1)
   Acyl carrier protein + ATP + Octadecenoate (n-C18:1) → AMP + Cis-octadec-11-enoyl-[acyl-carrier protein] (n-C18:1) + Diphosphate  (cytosol)
   Genes: WP_043108584.1

47. Acyl-[acyl-carrier-protein] synthetase  (n-C18:0), EC 6.2.1.20
   Acyl carrier protein + ATP + Octadecanoate (n-C18:0) → AMP + Octadecanoyl-ACP (n-C18:0ACP) + Diphosphate  (cytosol)
   Genes: WP_043108584.1

48. Acyl-[acyl-carrier-protein] synthetase  (n-C12:0), EC 6.2.1.
   Acyl carrier protein + ATP + Dodecanoate (n-C12:0) → AMP + Dodecanoyl-ACP (n-C12:0ACP) + Diphosphate  (cytosol)
   Genes: WP_043108584.1

49. Acyl-[acyl-carrier-protein] synthetase  (n-C10:0), EC 6.2.1.20
   Acyl carrier protein + ATP + Decanoate (n-C10:0) → AMP + Decanoyl-ACP (n-C10:0ACP) + Diphosphate  (cytosol)
   Genes: WP_043108584.1

50. Acyl-[acyl-carrier-protein] synthetase  (n-C8:0), EC 6.2.1.
   Acyl carrier protein + ATP + Octanoate (n-C8:0) → AMP + Octanoyl-ACP (n-C8:0ACP) + Diphosphate  (cytosol)
   Genes: WP_043108584.1

51. Fatty-acyl-ACP hydrolase, EC 3.1.2.21
   H2O + Octanoyl-ACP (n-C8:0ACP) → Acyl carrier protein + H+ + Octanoate (n-C8:0)  (cytosol)

52. Enoyl-[acyl-carrier-protein] reductase (NADPH) (n-C16:1), EC 1.3.1.10
   H+ + NADPH + Trans-3-cis-9-palmitoleoyl-[acyl-carrier protein] → Cis-hexadec-9-enoyl-[acyl-carrier protein] (n-C16:1) + NADP+  (cytosol)
   Genes: WP_043107978.1

53. Enoyl-[acyl-carrier-protein] reductase (NADPH) (n-C16:0), EC 1.3.1.10
   H+ + NADPH + Trans-Hexadec-2-enoyl-[acyl-carrier protein] → NADP+ + Palmitoyl-ACP (n-C16:0ACP)  (cytosol)
   Genes: WP_043107978.1

54. Enoyl-[acyl-carrier-protein] reductase (NADPH) (n-C14:0), EC 2.3.1.86
   H+ + NADPH + Trans-Tetradec-2-enoyl-[acyl-carrier protein] → Myristoyl-ACP (n-C14:0ACP) + NADP+  (cytosol)
   Genes: WP_043107978.1

55. Enoyl-[acyl-carrier-protein] reductase (NADPH) (n-C12:0), EC 2.3.1.86
   H+ + NADPH + Trans-Dodec-2-enoyl-[acyl-carrier protein] → Dodecanoyl-ACP (n-C12:0ACP) + NADP+  (cytosol)
   Genes: WP_043107978.1

56. Enoyl-[acyl-carrier-protein] reductase (NADPH) (n-C10:0), EC 2.3.1.86
   H+ + NADPH + Trans-Dec-2-enoyl-[acyl-carrier protein] → Decanoyl-ACP (n-C10:0ACP) + NADP+  (cytosol)
   Genes: WP_043107978.1

57. Trans-2-decenoyl-ACP isomerase
   Trans-Dec-2-enoyl-[acyl-carrier protein] ⇌ Cis-dec-3-enoyl-[acyl-carrier protein] (n-C10:1)  (cytosol)
   Genes: WP_043107412.1 or WP_043107450.1

58. 3-oxoacyl-[acyl-carrier-protein] synthase (n-C12:1), EC 2.3.1.41
   Cis-dec-3-enoyl-[acyl-carrier protein] (n-C10:1) + H+ + Malonyl-[acyl-carrier protein] → 3-oxo-cis-dodec-5-enoyl-[acyl-carrier protein] + Acyl carrier protein + CO2  (cytosol)

59. 3-oxoacyl-[acyl-carrier-protein] reductase (n-C12:1), EC 1.1.1.100
   3-oxo-cis-dodec-5-enoyl-[acyl-carrier protein] + H+ + NADPH → (R)-3-hydroxy-cis-dodec-5-enoyl-[acyl-carrier protein] + NADP+  (cytosol)
   Genes: WP_043107205.1 or WP_043107820.1

60. 3-hydroxyacyl-[acyl-carrier-protein] dehydratase (n-C12:1), EC 4.2.1.61
   (R)-3-hydroxy-cis-dodec-5-enoyl-[acyl-carrier protein] → H2O + Trans-3-cis-5-dodecenoyl-[acyl-carrier protein]  (cytosol)
   Genes: WP_043107412.1 or WP_043107450.1

61. Enoyl-[acyl-carrier-protein] reductase (NADH) (n-C12:1), EC 1.3.1.9
   H+ + NADH + Trans-3-cis-5-dodecenoyl-[acyl-carrier protein] → Cis-dodec-5-enoyl-[acyl-carrier protein] (n-C12:1) + NAD+  (cytosol)
   Genes: WP_043107978.1

62. 3-oxoacyl-[acyl-carrier-protein] synthase (n-C14:1), EC 2.3.1.41
   Cis-dodec-5-enoyl-[acyl-carrier protein] (n-C12:1) + H+ + Malonyl-[acyl-carrier protein] → 3-oxo-cis-myristol-7-eoyl-[acyl-carrier protein] + Acyl carrier protein + CO2  (cytosol)

63. 3-oxoacyl-[acyl-carrier-protein] reductase (n-C14:1), EC 1.1.1.100
   3-oxo-cis-myristol-7-eoyl-[acyl-carrier protein] + H+ + NADPH → (R)-3-hydroxy-cis-myristol-7-eoyl-[acyl-carrier protein] + NADP+  (cytosol)
   Genes: WP_043107205.1 or WP_043107820.1

64. 3-hydroxyacyl-[acyl-carrier-protein] dehydratase (n-C14:1), EC 4.2.1.61
   (R)-3-hydroxy-cis-myristol-7-eoyl-[acyl-carrier protein] → H2O + Trans-3-cis-7-myristoleoyl-[acyl-carrier protein]  (cytosol)
   Genes: WP_043107412.1 or WP_043107450.1

65. Enoyl-[acyl-carrier-protein] reductase (NADH) (n-C14:1), EC 1.3.1.9
   H+ + NADH + Trans-3-cis-7-myristoleoyl-[acyl-carrier protein] → NAD+ + Cis-tetradec-7-enoyl-[acyl-carrier protein] (n-C14:1)  (cytosol)
   Genes: WP_043107978.1

66. Enoyl-[acyl-carrier-protein] reductase (NADPH) (n-C14:1), EC 1.3.1.10
   H+ + NADPH + Trans-3-cis-7-myristoleoyl-[acyl-carrier protein] → NADP+ + Cis-tetradec-7-enoyl-[acyl-carrier protein] (n-C14:1)  (cytosol)
   Genes: WP_043107978.1

67. Enoyl-[acyl-carrier-protein] reductase (NADPH) (n-C12:1), EC 1.3.1.10
   H+ + NADPH + Trans-3-cis-5-dodecenoyl-[acyl-carrier protein] → Cis-dodec-5-enoyl-[acyl-carrier protein] (n-C12:1) + NADP+  (cytosol)
   Genes: WP_043107978.1

68. Enoyl-[acyl-carrier-protein] reductase (NADPH) (n-C8:0), EC 2.3.1.86
   H+ + NADPH + Trans-Oct-2-enoyl-[acyl-carrier protein] → NADP+ + Octanoyl-ACP (n-C8:0ACP)  (cytosol)
   Genes: WP_043107978.1

69. Enoyl-[acyl-carrier-protein] reductase (NADPH) (n-C6:0), EC 2.3.1.86
   H+ + NADPH + Trans-Hex-2-enoyl-[acyl-carrier protein] → Hexanoyl-ACP (n-C6:0ACP) + NADP+  (cytosol)
   Genes: WP_043107978.1

70. Enoyl-[acyl-carrier-protein] reductase (NADPH) (n-C4:0), EC 2.3.1.86
   But-2-enoyl-[acyl-carrier protein] + H+ + NADPH → Butyryl-ACP (n-C4:0ACP) + NADP+  (cytosol)
   Genes: WP_043107978.1

71. D-alanine-D-alanine ligase (reversible), EC 6.3.2.4
   2 D-Alanine + ATP ⇌ ADP + D-Alanyl-D-alanine + H+ + Phosphate  (cytosol)
   Genes: WP_043107105.1

72. UDP-N-acetylmuramoyl-L-alanyl-D-glutamyl-meso-2,6-diaminopimeloyl-D-alanyl-D-alanine synthetase, EC 6.3.2.10
   D-Alanyl-D-alanine + ATP + UDP-N-acetylmuramoyl-L-alanyl-D-gamma-glutamyl-meso-2,6-diaminopimelate → ADP + H+ + Phosphate + UDP-N-acetylmuramoyl-L-alanyl-D-glutamyl-meso-2,6-diaminopimeloyl-D-alanyl-D-alanine  (cytosol)
   Genes: WP_043107099.1

73. Phospho-N-acetylmuramoyl-pentapeptide-transferase (meso-2,6-diaminopimelate), EC 2.7.8.13
   Undecaprenyl phosphate + UDP-N-acetylmuramoyl-L-alanyl-D-glutamyl-meso-2,6-diaminopimeloyl-D-alanyl-D-alanine → Undecaprenyl-diphospho-N-acetylmuramoyl-L-alanyl-D-glutamyl-meso-2,6-diaminopimeloyl-D-alanyl-D-alanine + UMP  (cytosol)
   Genes: WP_043107100.1

74. UDP-N-acetylglucosamine-N-acetylmuramyl-(pentapeptide)pyrophosphoryl-undecaprenol N-acetylglucosamine transferase, EC 2.4.1.227
   UDP-N-acetyl-D-glucosamine + Undecaprenyl-diphospho-N-acetylmuramoyl-L-alanyl-D-glutamyl-meso-2,6-diaminopimeloyl-D-alanyl-D-alanine → H+ + Undecaprenyl-diphospho-N-acetylmuramoyl-(N-acetylglucosamine)-L-ala-D-glu-meso-2,6-diaminopimeloyl-D-ala-D-ala + UDP  (cytosol)
   Genes: WP_043107102.1

75. Fatty-acid-CoA thioesterase (decanoate), EC 3.1.2.2
   Decanoyl-CoA (n-C10:0CoA) + H2O → CoA + Decanoate (n-C10:0) + H+  (cytosol)

76. Fatty-acid-CoA ligase (dodecanoate transport via vectoral Co-A coupling)
   ATP [cytosol] + CoA [cytosol] + Dodecanoate (n-C12:0) [periplasm] + H+ [periplasm] → AMP [cytosol] + Dodecanoyl-CoA (n-C12:0CoA) [cytosol] + H+ [cytosol] + Diphosphate [cytosol]
   Genes: WP_043108584.1

77. Fatty-acid-CoA ligase (tetradecanoate transport via vectoral Co-A coupling)
   ATP [cytosol] + CoA [cytosol] + H+ [periplasm] + Tetradecanoate (n-C14:0) [periplasm] → AMP [cytosol] + H+ [cytosol] + Diphosphate [cytosol] + Tetradecanoyl-CoA (n-C14:0CoA) [cytosol]
   Genes: WP_043108584.1

78. Fatty-acid-CoA thioesterase (tetradecanoate), EC 3.1.2.2
   H2O + Tetradecanoyl-CoA (n-C14:0CoA) → CoA + H+ + Tetradecanoate (n-C14:0)  (cytosol)
   Genes: WP_043107780.1

79. Fatty-acid-CoA ligase (tetradecenoate transport via vectoral Co-A coupling)
   ATP [cytosol] + CoA [cytosol] + H+ [periplasm] + Tetradecenoate (n-C14:1) [periplasm] → AMP [cytosol] + H+ [cytosol] + Diphosphate [cytosol] + Tetradecenoyl-CoA (n-C14:1CoA) [cytosol]
   Genes: WP_043108584.1

80. Fatty-acid-CoA ligase (hexadecanoate transport via vectoral Co-A coupling)
   ATP [cytosol] + CoA [cytosol] + H+ [periplasm] + Hexadecanoate (n-C16:0) [periplasm] → AMP [cytosol] + H+ [cytosol] + Palmitoyl-CoA (n-C16:0CoA) [cytosol] + Diphosphate [cytosol]
   Genes: WP_043108584.1

81. Fatty-acid-CoA thioesterase (hexadecanoate), EC 3.1.2.22
   H2O + Palmitoyl-CoA (n-C16:0CoA) → CoA + H+ + Hexadecanoate (n-C16:0)  (cytosol)
   Genes: WP_043107780.1

82. Fatty-acid-CoA ligase (hexadecenoate transport via vectoral Co-A coupling)
   ATP [cytosol] + CoA [cytosol] + H+ [periplasm] + Hexadecenoate (n-C16:1) [periplasm] → AMP [cytosol] + H+ [cytosol] + Hexadecenoyl-CoA (n-C16:1CoA) [cytosol] + Diphosphate [cytosol]
   Genes: WP_043108584.1

83. Fatty-acid-CoA thioesterase (hexadecenoate)
   H2O + Hexadecenoyl-CoA (n-C16:1CoA) → CoA + H+ + Hexadecenoate (n-C16:1)  (cytosol)
   Genes: WP_043107780.1

84. Fatty-acid-CoA ligase (octadecanoate transport via vectoral Co-A coupling)
   ATP [cytosol] + CoA [cytosol] + H+ [periplasm] + Octadecanoate (n-C18:0) [periplasm] → AMP [cytosol] + H+ [cytosol] + Diphosphate [cytosol] + Stearoyl-CoA (n-C18:0CoA) [cytosol]
   Genes: WP_043108584.1

85. Fatty-acid-CoA ligase (octadecenoate transport via vectoral Co-A coupling)
   ATP [cytosol] + CoA [cytosol] + H+ [periplasm] + Octadecenoate (n-C18:1) [periplasm] → AMP [cytosol] + H+ [cytosol] + Octadecenoyl-CoA (n-C18:1CoA) [cytosol] + Diphosphate [cytosol]
   Genes: WP_043108584.1

86. Fatty-acid-CoA ligase (hexanoate transport via vectoral Co-A coupling)
   ATP [cytosol] + CoA [cytosol] + H+ [periplasm] + Hexanoate (n-C6:0) [periplasm] → AMP [cytosol] + H+ [cytosol] + Hexanoyl-CoA (n-C6:0CoA) [cytosol] + Diphosphate [cytosol]
   Genes: WP_043108584.1

87. Glucosamine-1-phosphate N-acetyltransferase, EC 2.3.1.157
   Acetyl-CoA + D-Glucosamine 1-phosphate → N-Acetyl-D-glucosamine 1-phosphate + CoA + H+  (cytosol)
   Genes: WP_043108957.1 or WP_043109010.1

88. UDP-N-acetylglucosamine diphosphorylase, EC 2.7.7.23
   N-Acetyl-D-glucosamine 1-phosphate + H+ + UTP → Diphosphate + UDP-N-acetyl-D-glucosamine  (cytosol)
   Genes: WP_043108957.1 or WP_043109010.1

89. UDP-N-acetylglucosamine 1-carboxyvinyltransferase, EC 2.5.1.7
   Phosphoenolpyruvate + UDP-N-acetyl-D-glucosamine → Phosphate + UDP-N-acetyl-3-O-(1-carboxyvinyl)-D-glucosamine  (cytosol)
   Genes: WP_043108826.1

90. UDP-N-acetylenolpyruvoylglucosamine reductase, EC 1.3.1.98
   H+ + NADPH + UDP-N-acetyl-3-O-(1-carboxyvinyl)-D-glucosamine → NADP+ + UDP-N-acetylmuramate  (cytosol)
   Genes: WP_043107104.1

91. UDP-N-acetylmuramoyl-L-alanine synthetase, EC 6.3.2.8
   L-Alanine + ATP + UDP-N-acetylmuramate → ADP + H+ + Phosphate + UDP-N-acetylmuramoyl-L-alanine  (cytosol)
   Genes: WP_043107103.1

92. UDP-N-acetylmuramoyl-L-alanyl-D-glutamate synthetase, EC 6.3.2.9
   ATP + D-Glutamate + UDP-N-acetylmuramoyl-L-alanine → ADP + H+ + Phosphate + UDP-N-acetylmuramoyl-L-alanyl-D-glutamate  (cytosol)
   Genes: WP_043109077.1

93. UDP-N-acetylmuramoyl-L-alanyl-D-glutamyl-meso-2,6-diaminopimelate synthetase, EC 6.3.2.13
   Meso-2,6-Diaminoheptanedioate + ATP + UDP-N-acetylmuramoyl-L-alanyl-D-glutamate → ADP + H+ + Phosphate + UDP-N-acetylmuramoyl-L-alanyl-D-gamma-glutamyl-meso-2,6-diaminopimelate  (cytosol)
   Genes: WP_052199209.1

94. UTP-glucose-1-phosphate uridylyltransferase (irreversible), EC 2.7.7.9
   D-Glucose 1-phosphate + H+ + UTP → Diphosphate + UDPglucose  (cytosol)
   Genes: WP_043108257.1

95. UDPglucose 6-dehydrogenase, EC 1.1.1.22
   H2O + 2 NAD+ + UDPglucose → 3 H+ + 2 NADH + UDP-D-glucuronate  (cytosol)
   Genes: WP_043106869.1

96. Glutamine-fructose-6-phosphate transaminase, EC 2.6.1.16
   D-Fructose 6-phosphate + L-Glutamine → D-Glucosamine 6-phosphate + L-Glutamate  (cytosol)
   Genes: WP_043108956.1

97. Phosphoglucosamine mutase, EC 5.4.2.10
   D-Glucosamine 1-phosphate ⇌ D-Glucosamine 6-phosphate  (cytosol)
   Genes: WP_043108118.1

98. Glutamate racemase, EC 5.1.1.3
   D-Glutamate ⇌ L-Glutamate  (cytosol)
   Genes: WP_081999972.1

99. Myo-inositol 1-phosphatase, EC 3.1.3.25
   H2O + 1D-myo-Inositol 1-phosphate → Myo-Inositol + Phosphate  (cytosol)
   Genes: WP_043107616.1

100. Undecaprenyl-diphosphatase
   H2O + Undecaprenyl diphosphate → H+ + Phosphate + Undecaprenyl phosphate  (cytosol)
   Genes: WP_043107911.1

101. Undecaprenyl-diphosphatase (periplasm)
   H2O + Undecaprenyl diphosphate → H+ + Phosphate + Undecaprenyl phosphate  (extracellular space)
   Genes: WP_043107911.1

102. GDP-mannose phyrophosphatase, EC 3.6.1.21
   GDP-D-mannose + H2O → GMP + 2 H+ + D-Mannose 1-phosphate  (cytosol)

103. Mannose-1-phosphate guanylyltransferase (GDP), EC 2.7.7.22
   GDP + H+ + D-Mannose 1-phosphate → GDP-D-mannose + Phosphate  (cytosol)
   Genes: WP_043108056.1 or WP_043109010.1

Genes: WP_043107412.1, WP_043107450.1, WP_043107205.1, WP_043107820.1, WP_043107817.1, WP_043108584.1, WP_043107105.1, WP_043107978.1, WP_043107780.1, WP_043108957.1, WP_043109010.1, WP_043108257.1, WP_043108956.1, WP_081999972.1, WP_043108056.1, WP_043107616.1, WP_043107100.1, WP_043108118.1, WP_052199209.1, WP_043108826.1, WP_043107102.1, WP_043109077.1, WP_043107103.1, WP_043107104.1, WP_043107911.1, WP_043106869.1, WP_043107099.1